Cardiolipin Biosynthesis CL(16:1(9Z)/14:0/14:0/18:1(9Z)) (SMP0671830)

Organism: Escherichia coli DORA_B_14
Category: Metabolite Pathway / Metabolic
Propagated by homology from SMP0641446

Description
Phospholipids are membrane components in E. coli. The major phospholipids of E. coli are phosphatidylethanolamine, phosphatidylglycerol, and cardiolipin. All phospholipids contain sn-glycerol-3-phosphate esterified with fatty acids at the sn-1 and sn-2 positions. The reaction starts from a glycerone phosphate (dihydroxyacetone phosphate) produced in glycolysis. The glycerone phosphate is transformed into an sn-glycerol 3-phosphate (glycerol 3 phosphate) by NADPH-driven glycerol-3-phosphate dehydrogenase. sn-Glycerol 3-phosphate is transformed to a 1-acyl-sn-glycerol 3-phosphate (lysophosphatidic acid). This can be achieved by an sn-glycerol-3-phosphate acyltransferase that interacts either with a long-chain acyl-CoA or with an acyl-[acp]. The 1-acyl-sn-glycerol 3-phosphate is transformed into a 1,2-diacyl-sn-glycerol 3-phosphate (phosphatidic acid) through a 1-acylglycerol-3-phosphate O-acyltransferase. This compound is then converted into a CPD-diacylglycerol through a CTP phosphatidate cytididyltransferase. CPD-diacylglycerol can be transformed either into an L-1-phosphatidylserine or an L-1-phosphatidylglycerol-phosphate through a phosphatidylserine synthase or a phosphatidylglycerophosphate synthase, respectively. The L-1-phosphatidylserine transforms into L-1-phosphatidylethanolamine through a phosphatidylserine decarboxylase. On the other hand, L-1-phosphatidylglycerol-phosphate gets transformed into an L-1-phosphatidyl-glycerol through a phosphatidylglycerophosphatase. These 2 products combine to produce a cardiolipin and an ethanolamine. The L-1 phosphatidyl-glycerol can also interact with cardiolipin synthase resulting in a glycerol and a cardiolipin.

References
PMID 8041620, PMID 9278503, PMID 16738553, PMID 10074094, PMID 6251087, PMID 6997313, PMID 1557036, PMID 2995358, PMID 2002065, PMID 9205837, PMID 3042771, PMID 7610040, PMID 2846511, PMID 8940025, PMID 9097039, PMID 2846510, PMID 8905232